One subsystem of GSMM_BcAH187_C3 (1) (jplfaria/play), a genome-scale metabolic model of an organism or community that the file does not name: 4 reactions and 6 genes.
The model file names no subsystems; reactions are grouped by the subsystem or pathway that their identifiers have in BiGG, VMH, KEGG or MetaCyc, so a group may be only a fragment of its pathway.

1. 2-oxoglutarate synthase (rev), EC 1.2.7.3
   2-Oxoglutarate + CoA + H+ + Oxidized ferredoxin -> CO2 + Succinyl-CoA + Reduced ferredoxin  (cytosol)
   Genes: G_WP_000190154_1 and G_WP_000625425_1

2. Pyruvate carboxylase, EC 6.4.1.1
   ATP + Bicarbonate + Pyruvate -> ADP + H+ + Oxaloacetate + Phosphate  (cytosol)
   Genes: G_WP_000164063_1 or G_WP_000486740_1 or G_WP_001985297_1

3. Pyruvate dehydrogenase (dihydrolipoamide dehydrogenase) reversible, EC 1.8.1.4
   NAD+ + Dihydrolipoamide -> H+ + NADH + Lipoamide  (cytosol)
   Genes: G_WP_000260111_1

4. Oxoglutarate dehydrogenase (lipoamide), EC 1.2.4.2
   2-Oxoglutarate + H+ + Lipoamide <-> CO2 + S Succinyldihydrolipoamide  (cytosol)

Genes: G_WP_000190154_1, G_WP_000625425_1, G_WP_000164063_1, G_WP_000486740_1, G_WP_001985297_1, G_WP_000260111_1

Subsystem: TCA cycle